v1 (niazchebuet/mazie_CH): Starch and sucrose metabolism (part 2 of 3)
Organism: Zea mays
62 reactions and 96 genes.
The model file names no subsystems; reactions are grouped by the subsystem or pathway that their identifiers have in BiGG, VMH, KEGG or MetaCyc, so a group may be only a fragment of its pathway.

24. UDP-D-galacturonate 1,4-alpha-poly-D-galacturonate 4-alpha-D-galacturonosyltransferase
   10.8333 UDP-D-Galacturonate + 13.3333 H+ -> H2O + 10.8333 UDP + 5 Pectin  ( Mesophyll cytosol)
   Genes: LOC103654257 [GRMZM2G166940] or LOC100381610 [GRMZM2G036918] or LOC103654257 [GRMZM2G166940] or LOC100382003 [GRMZM2G143102] or LOC103654257 [GRMZM2G166940] or AC209664.3_FGP002 or LOC103654257 [GRMZM2G166940] or LOC100285419 [GRMZM2G078890] or LOC103654257 [GRMZM2G166940] or LOC100285437 [GRMZM2G045467] or LOC103654257 [GRMZM2G166940] or LOC100384251 [GRMZM2G113506] or LOC103654257 [GRMZM2G166940] or LOC100279186 [GRMZM2G028885] or LOC103654257 [GRMZM2G166940] or LOC100192958 [GRMZM2G386971] or LOC103654257 [GRMZM2G166940] or LOC103633569 [GRMZM2G017894] or LOC103654257 [GRMZM2G166940] or LOC103631302 [GRMZM2G151015] or LOC103654257 [GRMZM2G166940] or LOC100383199 [GRMZM2G076276] or LOC103654257 [GRMZM2G166940] or LOC103626474 [GRMZM2G028501] or LOC103654257 [GRMZM2G166940] or LOC100382408 [GRMZM2G130046] or LOC103654257 [GRMZM2G166940] or LOC100282552 [GRMZM2G391000] or LOC103654257 [GRMZM2G166940] or LOC100279278 [GRMZM2G098434] or LOC103654257 [GRMZM2G166940] or GRMZM2G015923 or LOC103654257 [GRMZM2G166940] or LOC100281407 [GRMZM2G014770] or LOC103654257 [GRMZM2G166940] or LOC100272968 [GRMZM2G063519] or LOC103654257 [GRMZM2G166940] or LOC103647523 [GRMZM2G048008] or LOC103654257 [GRMZM2G166940] or LOC103647616 [GRMZM2G379577] or LOC103654257 [GRMZM2G166940] or LOC100192027 [GRMZM2G005103] or LOC103654257 [GRMZM2G166940] or LOC103648136 [GRMZM2G135195] or LOC103654257 [GRMZM2G166940] or LOC100501135 [GRMZM2G107854] or LOC103654257 [GRMZM2G166940] or LOC100280001 [GRMZM2G008501] or LOC103654257 [GRMZM2G166940] or AC177908.3_FGP002 or LOC103654257 [GRMZM2G166940] or LOC103640332 [GRMZM5G832908] or LOC103654257 [GRMZM2G166940] or LOC100191781 [GRMZM2G147145] or LOC100381610 [GRMZM2G036918] or LOC100382003 [GRMZM2G143102] or LOC100381610 [GRMZM2G036918] or AC209664.3_FGP002 or LOC100381610 [GRMZM2G036918] or LOC100285419 [GRMZM2G078890] or LOC100381610 [GRMZM2G036918] or LOC100285437 [GRMZM2G045467] or LOC100381610 [GRMZM2G036918] or LOC100384251 [GRMZM2G113506] or LOC100381610 [GRMZM2G036918] or LOC100279186 [GRMZM2G028885] or LOC100381610 [GRMZM2G036918] or LOC100192958 [GRMZM2G386971] or LOC100381610 [GRMZM2G036918] or LOC103633569 [GRMZM2G017894] or LOC100381610 [GRMZM2G036918] or LOC103631302 [GRMZM2G151015] or LOC100381610 [GRMZM2G036918] or LOC100383199 [GRMZM2G076276] or LOC100381610 [GRMZM2G036918] or LOC103626474 [GRMZM2G028501] or LOC100381610 [GRMZM2G036918] or LOC100382408 [GRMZM2G130046] or LOC100381610 [GRMZM2G036918] or LOC100282552 [GRMZM2G391000] or LOC100381610 [GRMZM2G036918] or LOC100279278 [GRMZM2G098434] or LOC100381610 [GRMZM2G036918] or GRMZM2G015923 or LOC100381610 [GRMZM2G036918] or LOC100281407 [GRMZM2G014770] or LOC100381610 [GRMZM2G036918] or LOC100272968 [GRMZM2G063519] or LOC100381610 [GRMZM2G036918] or LOC103647523 [GRMZM2G048008] or LOC100381610 [GRMZM2G036918] or LOC103647616 [GRMZM2G379577] or LOC100381610 [GRMZM2G036918] or LOC100192027 [GRMZM2G005103] or LOC100381610 [GRMZM2G036918] or LOC103648136 [GRMZM2G135195] or LOC100381610 [GRMZM2G036918] or LOC100501135 [GRMZM2G107854] or LOC100381610 [GRMZM2G036918] or LOC100280001 [GRMZM2G008501] or LOC100381610 [GRMZM2G036918] or AC177908.3_FGP002 or LOC100381610 [GRMZM2G036918] or LOC103640332 [GRMZM5G832908] or LOC100381610 [GRMZM2G036918] or LOC100191781 [GRMZM2G147145] or LOC100382003 [GRMZM2G143102] or AC209664.3_FGP002 or LOC100382003 [GRMZM2G143102] or LOC100285419 [GRMZM2G078890] or LOC100382003 [GRMZM2G143102] or LOC100285437 [GRMZM2G045467] or LOC100382003 [GRMZM2G143102] or LOC100384251 [GRMZM2G113506] or LOC100382003 [GRMZM2G143102] or LOC100279186 [GRMZM2G028885] or LOC100382003 [GRMZM2G143102] or LOC100192958 [GRMZM2G386971] or LOC100382003 [GRMZM2G143102] or LOC103633569 [GRMZM2G017894] or LOC100382003 [GRMZM2G143102] or LOC103631302 [GRMZM2G151015] or LOC100382003 [GRMZM2G143102] or LOC100383199 [GRMZM2G076276] or LOC100382003 [GRMZM2G143102] or LOC103626474 [GRMZM2G028501] or LOC100382003 [GRMZM2G143102] or LOC100382408 [GRMZM2G130046] or LOC100382003 [GRMZM2G143102] or LOC100282552 [GRMZM2G391000] or LOC100382003 [GRMZM2G143102] or LOC100279278 [GRMZM2G098434] or LOC100382003 [GRMZM2G143102] or GRMZM2G015923 or LOC100382003 [GRMZM2G143102] or LOC100281407 [GRMZM2G014770] or LOC100382003 [GRMZM2G143102] or LOC100272968 [GRMZM2G063519] or LOC100382003 [GRMZM2G143102] or LOC103647523 [GRMZM2G048008] or LOC100382003 [GRMZM2G143102] or LOC103647616 [GRMZM2G379577] or LOC100382003 [GRMZM2G143102] or LOC100192027 [GRMZM2G005103] or LOC100382003 [GRMZM2G143102] or LOC103648136 [GRMZM2G135195] or LOC100382003 [GRMZM2G143102] or LOC100501135 [GRMZM2G107854] or LOC100382003 [GRMZM2G143102] or LOC100280001 [GRMZM2G008501] or LOC100382003 [GRMZM2G143102] or AC177908.3_FGP002 or LOC100382003 [GRMZM2G143102] or LOC103640332 [GRMZM5G832908] or LOC100382003 [GRMZM2G143102] or LOC100191781 [GRMZM2G147145] or AC209664.3_FGP002 or LOC100285419 [GRMZM2G078890] or AC209664.3_FGP002 or LOC100285437 [GRMZM2G045467] or AC209664.3_FGP002 or LOC100384251 [GRMZM2G113506] or AC209664.3_FGP002 or LOC100279186 [GRMZM2G028885] or AC209664.3_FGP002 or LOC100192958 [GRMZM2G386971] or AC209664.3_FGP002 or LOC103633569 [GRMZM2G017894] or AC209664.3_FGP002 or LOC103631302 [GRMZM2G151015] or AC209664.3_FGP002 or LOC100383199 [GRMZM2G076276] or AC209664.3_FGP002 or LOC103626474 [GRMZM2G028501] or AC209664.3_FGP002 or LOC100382408 [GRMZM2G130046] or AC209664.3_FGP002 or LOC100282552 [GRMZM2G391000] or AC209664.3_FGP002 or LOC100279278 [GRMZM2G098434] or AC209664.3_FGP002 or GRMZM2G015923 or AC209664.3_FGP002 or LOC100281407 [GRMZM2G014770] or AC209664.3_FGP002 or LOC100272968 [GRMZM2G063519] or AC209664.3_FGP002 or LOC103647523 [GRMZM2G048008] or AC209664.3_FGP002 or LOC103647616 [GRMZM2G379577] or AC209664.3_FGP002 or LOC100192027 [GRMZM2G005103] or AC209664.3_FGP002 or LOC103648136 [GRMZM2G135195] or AC209664.3_FGP002 or LOC100501135 [GRMZM2G107854] or AC209664.3_FGP002 or LOC100280001 [GRMZM2G008501] or AC209664.3_FGP002 or AC177908.3_FGP002 or AC209664.3_FGP002 or LOC103640332 [GRMZM5G832908] or AC209664.3_FGP002 or LOC100191781 [GRMZM2G147145] or LOC100285419 [GRMZM2G078890] or LOC100285437 [GRMZM2G045467] or LOC100285419 [GRMZM2G078890] or LOC100384251 [GRMZM2G113506] or LOC100285419 [GRMZM2G078890] or LOC100279186 [GRMZM2G028885] or LOC100285419 [GRMZM2G078890] or LOC100192958 [GRMZM2G386971] or LOC100285419 [GRMZM2G078890] or LOC103633569 [GRMZM2G017894] or LOC100285419 [GRMZM2G078890] or LOC103631302 [GRMZM2G151015] or LOC100285419 [GRMZM2G078890] or LOC100383199 [GRMZM2G076276] or LOC100285419 [GRMZM2G078890] or LOC103626474 [GRMZM2G028501] or LOC100285419 [GRMZM2G078890] or LOC100382408 [GRMZM2G130046] or LOC100285419 [GRMZM2G078890] or LOC100282552 [GRMZM2G391000] or LOC100285419 [GRMZM2G078890] or LOC100279278 [GRMZM2G098434] or LOC100285419 [GRMZM2G078890] or GRMZM2G015923 or LOC100285419 [GRMZM2G078890] or LOC100281407 [GRMZM2G014770] or LOC100285419 [GRMZM2G078890] or LOC100272968 [GRMZM2G063519] or LOC100285419 [GRMZM2G078890] or LOC103647523 [GRMZM2G048008] or LOC100285419 [GRMZM2G078890] or LOC103647616 [GRMZM2G379577] or LOC100285419 [GRMZM2G078890] or LOC100192027 [GRMZM2G005103] or LOC100285419 [GRMZM2G078890] or LOC103648136 [GRMZM2G135195] or LOC100285419 [GRMZM2G078890] or LOC100501135 [GRMZM2G107854] or LOC100285419 [GRMZM2G078890] or LOC100280001 [GRMZM2G008501] or LOC100285419 [GRMZM2G078890] or AC177908.3_FGP002 or LOC100285419 [GRMZM2G078890] or LOC103640332 [GRMZM5G832908] or LOC100285419 [GRMZM2G078890] or LOC100191781 [GRMZM2G147145] or LOC100285437 [GRMZM2G045467] or LOC100384251 [GRMZM2G113506] or LOC100285437 [GRMZM2G045467] or LOC100279186 [GRMZM2G028885] or LOC100285437 [GRMZM2G045467] or LOC100192958 [GRMZM2G386971] or LOC100285437 [GRMZM2G045467] or LOC103633569 [GRMZM2G017894] or LOC100285437 [GRMZM2G045467] or LOC103631302 [GRMZM2G151015] or LOC100285437 [GRMZM2G045467] or LOC100383199 [GRMZM2G076276] or LOC100285437 [GRMZM2G045467] or LOC103626474 [GRMZM2G028501] or LOC100285437 [GRMZM2G045467] or LOC100382408 [GRMZM2G130046] or LOC100285437 [GRMZM2G045467] or LOC100282552 [GRMZM2G391000] or LOC100285437 [GRMZM2G045467] or LOC100279278 [GRMZM2G098434] or LOC100285437 [GRMZM2G045467] or GRMZM2G015923 or LOC100285437 [GRMZM2G045467] or LOC100281407 [GRMZM2G014770] or LOC100285437 [GRMZM2G045467] or LOC100272968 [GRMZM2G063519] or LOC100285437 [GRMZM2G045467] or LOC103647523 [GRMZM2G048008] or LOC100285437 [GRMZM2G045467] or LOC103647616 [GRMZM2G379577] or LOC100285437 [GRMZM2G045467] or LOC100192027 [GRMZM2G005103] or LOC100285437 [GRMZM2G045467] or LOC103648136 [GRMZM2G135195] or LOC100285437 [GRMZM2G045467] or LOC100501135 [GRMZM2G107854] or LOC100285437 [GRMZM2G045467] or LOC100280001 [GRMZM2G008501] or LOC100285437 [GRMZM2G045467] or AC177908.3_FGP002 or LOC100285437 [GRMZM2G045467] or LOC103640332 [GRMZM5G832908] or LOC100285437 [GRMZM2G045467] or LOC100191781 [GRMZM2G147145] or LOC100384251 [GRMZM2G113506] or LOC100279186 [GRMZM2G028885] or LOC100384251 [GRMZM2G113506] or LOC100192958 [GRMZM2G386971] or LOC100384251 [GRMZM2G113506] or LOC103633569 [GRMZM2G017894] or LOC100384251 [GRMZM2G113506] or LOC103631302 [GRMZM2G151015] or LOC100384251 [GRMZM2G113506] or LOC100383199 [GRMZM2G076276] or LOC100384251 [GRMZM2G113506] or LOC103626474 [GRMZM2G028501] or LOC100384251 [GRMZM2G113506] or LOC100382408 [GRMZM2G130046] or LOC100384251 [GRMZM2G113506] or LOC100282552 [GRMZM2G391000] or LOC100384251 [GRMZM2G113506] or LOC100279278 [GRMZM2G098434] or LOC100384251 [GRMZM2G113506] or GRMZM2G015923 or LOC100384251 [GRMZM2G113506] or LOC100281407 [GRMZM2G014770] or LOC100384251 [GRMZM2G113506] or LOC100272968 [GRMZM2G063519] or LOC100384251 [GRMZM2G113506] or LOC103647523 [GRMZM2G048008] or LOC100384251 [GRMZM2G113506] or LOC103647616 [GRMZM2G379577] or LOC100384251 [GRMZM2G113506] or LOC100192027 [GRMZM2G005103] or LOC100384251 [GRMZM2G113506] or LOC103648136 [GRMZM2G135195] or LOC100384251 [GRMZM2G113506] or LOC100501135 [GRMZM2G107854] or LOC100384251 [GRMZM2G113506] or LOC100280001 [GRMZM2G008501] or LOC100384251 [GRMZM2G113506] or AC177908.3_FGP002 or LOC100384251 [GRMZM2G113506] or LOC103640332 [GRMZM5G832908] or LOC100384251 [GRMZM2G113506] or LOC100191781 [GRMZM2G147145] or LOC100279186 [GRMZM2G028885] or LOC100192958 [GRMZM2G386971] or LOC100279186 [GRMZM2G028885] or LOC103633569 [GRMZM2G017894] or LOC100279186 [GRMZM2G028885] or LOC103631302 [GRMZM2G151015] or LOC100279186 [GRMZM2G028885] or LOC100383199 [GRMZM2G076276] or LOC100279186 [GRMZM2G028885] or LOC103626474 [GRMZM2G028501] or LOC100279186 [GRMZM2G028885] or LOC100382408 [GRMZM2G130046] or LOC100279186 [GRMZM2G028885] or LOC100282552 [GRMZM2G391000] or LOC100279186 [GRMZM2G028885] or LOC100279278 [GRMZM2G098434] or LOC100279186 [GRMZM2G028885] or GRMZM2G015923 or LOC100279186 [GRMZM2G028885] or LOC100281407 [GRMZM2G014770] or LOC100279186 [GRMZM2G028885] or LOC100272968 [GRMZM2G063519] or LOC100279186 [GRMZM2G028885] or LOC103647523 [GRMZM2G048008] or LOC100279186 [GRMZM2G028885] or LOC103647616 [GRMZM2G379577] or LOC100279186 [GRMZM2G028885] or LOC100192027 [GRMZM2G005103] or LOC100279186 [GRMZM2G028885] or LOC103648136 [GRMZM2G135195] or LOC100279186 [GRMZM2G028885] or LOC100501135 [GRMZM2G107854] or LOC100279186 [GRMZM2G028885] or LOC100280001 [GRMZM2G008501] or LOC100279186 [GRMZM2G028885] or AC177908.3_FGP002 or LOC100279186 [GRMZM2G028885] or LOC103640332 [GRMZM5G832908] or LOC100279186 [GRMZM2G028885] or LOC100191781 [GRMZM2G147145] or LOC100192958 [GRMZM2G386971] or LOC103633569 [GRMZM2G017894] or LOC100192958 [GRMZM2G386971] or LOC103631302 [GRMZM2G151015] or LOC100192958 [GRMZM2G386971] or LOC100383199 [GRMZM2G076276] or LOC100192958 [GRMZM2G386971] or LOC103626474 [GRMZM2G028501] or LOC100192958 [GRMZM2G386971] or LOC100382408 [GRMZM2G130046] or LOC100192958 [GRMZM2G386971] or LOC100282552 [GRMZM2G391000] or LOC100192958 [GRMZM2G386971] or LOC100279278 [GRMZM2G098434] or LOC100192958 [GRMZM2G386971] or GRMZM2G015923 or LOC100192958 [GRMZM2G386971] or LOC100281407 [GRMZM2G014770] or LOC100192958 [GRMZM2G386971] or LOC100272968 [GRMZM2G063519] or LOC100192958 [GRMZM2G386971] or LOC103647523 [GRMZM2G048008] or LOC100192958 [GRMZM2G386971] or LOC103647616 [GRMZM2G379577] or LOC100192958 [GRMZM2G386971] or LOC100192027 [GRMZM2G005103] or LOC100192958 [GRMZM2G386971] or LOC103648136 [GRMZM2G135195] or LOC100192958 [GRMZM2G386971] or LOC100501135 [GRMZM2G107854] or LOC100192958 [GRMZM2G386971] or LOC100280001 [GRMZM2G008501] or LOC100192958 [GRMZM2G386971] or AC177908.3_FGP002 or LOC100192958 [GRMZM2G386971] or LOC103640332 [GRMZM5G832908] or LOC100192958 [GRMZM2G386971] or LOC100191781 [GRMZM2G147145] or LOC103633569 [GRMZM2G017894] or LOC103631302 [GRMZM2G151015] or LOC103633569 [GRMZM2G017894] or LOC100383199 [GRMZM2G076276] or LOC103633569 [GRMZM2G017894] or LOC103626474 [GRMZM2G028501] or LOC103633569 [GRMZM2G017894] or LOC100382408 [GRMZM2G130046] or LOC103633569 [GRMZM2G017894] or LOC100282552 [GRMZM2G391000] or LOC103633569 [GRMZM2G017894] or LOC100279278 [GRMZM2G098434] or LOC103633569 [GRMZM2G017894] or GRMZM2G015923 or LOC103633569 [GRMZM2G017894] or LOC100281407 [GRMZM2G014770] or LOC103633569 [GRMZM2G017894] or LOC100272968 [GRMZM2G063519] or LOC103633569 [GRMZM2G017894] or LOC103647523 [GRMZM2G048008] or LOC103633569 [GRMZM2G017894] or LOC103647616 [GRMZM2G379577] or LOC103633569 [GRMZM2G017894] or LOC100192027 [GRMZM2G005103] or LOC103633569 [GRMZM2G017894] or LOC103648136 [GRMZM2G135195] or LOC103633569 [GRMZM2G017894] or LOC100501135 [GRMZM2G107854] or LOC103633569 [GRMZM2G017894] or LOC100280001 [GRMZM2G008501] or LOC103633569 [GRMZM2G017894] or AC177908.3_FGP002 or LOC103633569 [GRMZM2G017894] or LOC103640332 [GRMZM5G832908] or LOC103633569 [GRMZM2G017894] or LOC100191781 [GRMZM2G147145] or LOC103631302 [GRMZM2G151015] or LOC100383199 [GRMZM2G076276] or LOC103631302 [GRMZM2G151015] or LOC103626474 [GRMZM2G028501] or LOC103631302 [GRMZM2G151015] or LOC100382408 [GRMZM2G130046] or LOC103631302 [GRMZM2G151015] or LOC100282552 [GRMZM2G391000] or LOC103631302 [GRMZM2G151015] or LOC100279278 [GRMZM2G098434] or LOC103631302 [GRMZM2G151015] or GRMZM2G015923 or LOC103631302 [GRMZM2G151015] or LOC100281407 [GRMZM2G014770] or LOC103631302 [GRMZM2G151015] or LOC100272968 [GRMZM2G063519] or LOC103631302 [GRMZM2G151015] or LOC103647523 [GRMZM2G048008] or LOC103631302 [GRMZM2G151015] or LOC103647616 [GRMZM2G379577] or LOC103631302 [GRMZM2G151015] or LOC100192027 [GRMZM2G005103] or LOC103631302 [GRMZM2G151015] or LOC103648136 [GRMZM2G135195] or LOC103631302 [GRMZM2G151015] or LOC100501135 [GRMZM2G107854] or LOC103631302 [GRMZM2G151015] or LOC100280001 [GRMZM2G008501] or LOC103631302 [GRMZM2G151015] or AC177908.3_FGP002 or LOC103631302 [GRMZM2G151015] or LOC103640332 [GRMZM5G832908] or LOC103631302 [GRMZM2G151015] or LOC100191781 [GRMZM2G147145] or LOC100383199 [GRMZM2G076276] or LOC103626474 [GRMZM2G028501] or LOC100383199 [GRMZM2G076276] or LOC100382408 [GRMZM2G130046] or LOC100383199 [GRMZM2G076276] or LOC100282552 [GRMZM2G391000] or LOC100383199 [GRMZM2G076276] or LOC100279278 [GRMZM2G098434] or LOC100383199 [GRMZM2G076276] or GRMZM2G015923 or LOC100383199 [GRMZM2G076276] or LOC100281407 [GRMZM2G014770] or LOC100383199 [GRMZM2G076276] or LOC100272968 [GRMZM2G063519] or LOC100383199 [GRMZM2G076276] or LOC103647523 [GRMZM2G048008] or LOC100383199 [GRMZM2G076276] or LOC103647616 [GRMZM2G379577] or LOC100383199 [GRMZM2G076276] or LOC100192027 [GRMZM2G005103] or LOC100383199 [GRMZM2G076276] or LOC103648136 [GRMZM2G135195] or LOC100383199 [GRMZM2G076276] or LOC100501135 [GRMZM2G107854] or LOC100383199 [GRMZM2G076276] or LOC100280001 [GRMZM2G008501] or LOC100383199 [GRMZM2G076276] or AC177908.3_FGP002 or LOC100383199 [GRMZM2G076276] or LOC103640332 [GRMZM5G832908] or LOC100383199 [GRMZM2G076276] or LOC100191781 [GRMZM2G147145] or LOC103626474 [GRMZM2G028501] or LOC100382408 [GRMZM2G130046] or LOC103626474 [GRMZM2G028501] or LOC100282552 [GRMZM2G391000] or LOC103626474 [GRMZM2G028501] or LOC100279278 [GRMZM2G098434] or LOC103626474 [GRMZM2G028501] or GRMZM2G015923 or LOC103626474 [GRMZM2G028501] or LOC100281407 [GRMZM2G014770] or LOC103626474 [GRMZM2G028501] or LOC100272968 [GRMZM2G063519] or LOC103626474 [GRMZM2G028501] or LOC103647523 [GRMZM2G048008] or LOC103626474 [GRMZM2G028501] or LOC103647616 [GRMZM2G379577] or LOC103626474 [GRMZM2G028501] or LOC100192027 [GRMZM2G005103] or LOC103626474 [GRMZM2G028501] or LOC103648136 [GRMZM2G135195] or LOC103626474 [GRMZM2G028501] or LOC100501135 [GRMZM2G107854] or LOC103626474 [GRMZM2G028501] or LOC100280001 [GRMZM2G008501] or LOC103626474 [GRMZM2G028501] or AC177908.3_FGP002 or LOC103626474 [GRMZM2G028501] or LOC103640332 [GRMZM5G832908] or LOC103626474 [GRMZM2G028501] or LOC100191781 [GRMZM2G147145] or LOC100382408 [GRMZM2G130046] or LOC100282552 [GRMZM2G391000] or LOC100382408 [GRMZM2G130046] or LOC100279278 [GRMZM2G098434] or LOC100382408 [GRMZM2G130046] or GRMZM2G015923 or LOC100382408 [GRMZM2G130046] or LOC100281407 [GRMZM2G014770] or LOC100382408 [GRMZM2G130046] or LOC100272968 [GRMZM2G063519] or LOC100382408 [GRMZM2G130046] or LOC103647523 [GRMZM2G048008] or LOC100382408 [GRMZM2G130046] or LOC103647616 [GRMZM2G379577] or LOC100382408 [GRMZM2G130046] or LOC100192027 [GRMZM2G005103] or LOC100382408 [GRMZM2G130046] or LOC103648136 [GRMZM2G135195] or LOC100382408 [GRMZM2G130046] or LOC100501135 [GRMZM2G107854] or LOC100382408 [GRMZM2G130046] or LOC100280001 [GRMZM2G008501] or LOC100382408 [GRMZM2G130046] or AC177908.3_FGP002 or LOC100382408 [GRMZM2G130046] or LOC103640332 [GRMZM5G832908] or LOC100382408 [GRMZM2G130046] or LOC100191781 [GRMZM2G147145] or LOC100282552 [GRMZM2G391000] or LOC100279278 [GRMZM2G098434] or LOC100282552 [GRMZM2G391000] or GRMZM2G015923 or LOC100282552 [GRMZM2G391000] or LOC100281407 [GRMZM2G014770] or LOC100282552 [GRMZM2G391000] or LOC100272968 [GRMZM2G063519] or LOC100282552 [GRMZM2G391000] or LOC103647523 [GRMZM2G048008] or LOC100282552 [GRMZM2G391000] or LOC103647616 [GRMZM2G379577] or LOC100282552 [GRMZM2G391000] or LOC100192027 [GRMZM2G005103] or LOC100282552 [GRMZM2G391000] or LOC103648136 [GRMZM2G135195] or LOC100282552 [GRMZM2G391000] or LOC100501135 [GRMZM2G107854] or LOC100282552 [GRMZM2G391000] or LOC100280001 [GRMZM2G008501] or LOC100282552 [GRMZM2G391000] or AC177908.3_FGP002 or LOC100282552 [GRMZM2G391000] or LOC103640332 [GRMZM5G832908] or LOC100282552 [GRMZM2G391000] or LOC100191781 [GRMZM2G147145] or LOC100279278 [GRMZM2G098434] or GRMZM2G015923 or LOC100279278 [GRMZM2G098434] or LOC100281407 [GRMZM2G014770] or LOC100279278 [GRMZM2G098434] or LOC100272968 [GRMZM2G063519] or LOC100279278 [GRMZM2G098434] or LOC103647523 [GRMZM2G048008] or LOC100279278 [GRMZM2G098434] or LOC103647616 [GRMZM2G379577] or LOC100279278 [GRMZM2G098434] or LOC100192027 [GRMZM2G005103] or LOC100279278 [GRMZM2G098434] or LOC103648136 [GRMZM2G135195] or LOC100279278 [GRMZM2G098434] or LOC100501135 [GRMZM2G107854] or LOC100279278 [GRMZM2G098434] or LOC100280001 [GRMZM2G008501] or LOC100279278 [GRMZM2G098434] or AC177908.3_FGP002 or LOC100279278 [GRMZM2G098434] or LOC103640332 [GRMZM5G832908] or LOC100279278 [GRMZM2G098434] or LOC100191781 [GRMZM2G147145] or GRMZM2G015923 or LOC100281407 [GRMZM2G014770] or GRMZM2G015923 or LOC100272968 [GRMZM2G063519] or GRMZM2G015923 or LOC103647523 [GRMZM2G048008] or GRMZM2G015923 or LOC103647616 [GRMZM2G379577] or GRMZM2G015923 or LOC100192027 [GRMZM2G005103] or GRMZM2G015923 or LOC103648136 [GRMZM2G135195] or GRMZM2G015923 or LOC100501135 [GRMZM2G107854] or GRMZM2G015923 or LOC100280001 [GRMZM2G008501] or GRMZM2G015923 or AC177908.3_FGP002 or GRMZM2G015923 or LOC103640332 [GRMZM5G832908] or GRMZM2G015923 or LOC100191781 [GRMZM2G147145] or LOC100281407 [GRMZM2G014770] or LOC100272968 [GRMZM2G063519] or LOC100281407 [GRMZM2G014770] or LOC103647523 [GRMZM2G048008] or LOC100281407 [GRMZM2G014770] or LOC103647616 [GRMZM2G379577] or LOC100281407 [GRMZM2G014770] or LOC100192027 [GRMZM2G005103] or LOC100281407 [GRMZM2G014770] or LOC103648136 [GRMZM2G135195] or LOC100281407 [GRMZM2G014770] or LOC100501135 [GRMZM2G107854] or LOC100281407 [GRMZM2G014770] or LOC100280001 [GRMZM2G008501] or LOC100281407 [GRMZM2G014770] or AC177908.3_FGP002 or LOC100281407 [GRMZM2G014770] or LOC103640332 [GRMZM5G832908] or LOC100281407 [GRMZM2G014770] or LOC100191781 [GRMZM2G147145] or LOC100272968 [GRMZM2G063519] or LOC103647523 [GRMZM2G048008] or LOC100272968 [GRMZM2G063519] or LOC103647616 [GRMZM2G379577] or LOC100272968 [GRMZM2G063519] or LOC100192027 [GRMZM2G005103] or LOC100272968 [GRMZM2G063519] or LOC103648136 [GRMZM2G135195] or LOC100272968 [GRMZM2G063519] or LOC100501135 [GRMZM2G107854] or LOC100272968 [GRMZM2G063519] or LOC100280001 [GRMZM2G008501] or LOC100272968 [GRMZM2G063519] or AC177908.3_FGP002 or LOC100272968 [GRMZM2G063519] or LOC103640332 [GRMZM5G832908] or LOC100272968 [GRMZM2G063519] or LOC100191781 [GRMZM2G147145] or LOC103647523 [GRMZM2G048008] or LOC103647616 [GRMZM2G379577] or LOC103647523 [GRMZM2G048008] or LOC100192027 [GRMZM2G005103] or LOC103647523 [GRMZM2G048008] or LOC103648136 [GRMZM2G135195] or LOC103647523 [GRMZM2G048008] or LOC100501135 [GRMZM2G107854] or LOC103647523 [GRMZM2G048008] or LOC100280001 [GRMZM2G008501] or LOC103647523 [GRMZM2G048008] or AC177908.3_FGP002 or LOC103647523 [GRMZM2G048008] or LOC103640332 [GRMZM5G832908] or LOC103647523 [GRMZM2G048008] or LOC100191781 [GRMZM2G147145] or LOC103647616 [GRMZM2G379577] or LOC100192027 [GRMZM2G005103] or LOC103647616 [GRMZM2G379577] or LOC103648136 [GRMZM2G135195] or LOC103647616 [GRMZM2G379577] or LOC100501135 [GRMZM2G107854] or LOC103647616 [GRMZM2G379577] or LOC100280001 [GRMZM2G008501] or LOC103647616 [GRMZM2G379577] or AC177908.3_FGP002 or LOC103647616 [GRMZM2G379577] or LOC103640332 [GRMZM5G832908] or LOC103647616 [GRMZM2G379577] or LOC100191781 [GRMZM2G147145] or LOC100192027 [GRMZM2G005103] or LOC103648136 [GRMZM2G135195] or LOC100192027 [GRMZM2G005103] or LOC100501135 [GRMZM2G107854] or LOC100192027 [GRMZM2G005103] or LOC100280001 [GRMZM2G008501] or LOC100192027 [GRMZM2G005103] or AC177908.3_FGP002 or LOC100192027 [GRMZM2G005103] or LOC103640332 [GRMZM5G832908] or LOC100192027 [GRMZM2G005103] or LOC100191781 [GRMZM2G147145] or LOC103648136 [GRMZM2G135195] or LOC100501135 [GRMZM2G107854] or LOC103648136 [GRMZM2G135195] or LOC100280001 [GRMZM2G008501] or LOC103648136 [GRMZM2G135195] or AC177908.3_FGP002 or LOC103648136 [GRMZM2G135195] or LOC103640332 [GRMZM5G832908] or LOC103648136 [GRMZM2G135195] or LOC100191781 [GRMZM2G147145] or LOC100501135 [GRMZM2G107854] or LOC100280001 [GRMZM2G008501] or LOC100501135 [GRMZM2G107854] or AC177908.3_FGP002 or LOC100501135 [GRMZM2G107854] or LOC103640332 [GRMZM5G832908] or LOC100501135 [GRMZM2G107854] or LOC100191781 [GRMZM2G147145] or LOC100280001 [GRMZM2G008501] or AC177908.3_FGP002 or LOC100280001 [GRMZM2G008501] or LOC103640332 [GRMZM5G832908] or LOC100280001 [GRMZM2G008501] or LOC100191781 [GRMZM2G147145] or AC177908.3_FGP002 or LOC103640332 [GRMZM5G832908] or AC177908.3_FGP002 or LOC100191781 [GRMZM2G147145] or LOC103640332 [GRMZM5G832908] or LOC100191781 [GRMZM2G147145]

25. beta-D-Glucose 1-phosphate 1,6-phosphomutase
   Beta-D-Glucose 1-Phosphate -> Beta-D-Glucose 6-Phosphate  ( Bundle sheath cytosol)

26. beta-D-Glucose 1-phosphate 1,6-phosphomutase
   Beta-D-Glucose 1-Phosphate -> Beta-D-Glucose 6-Phosphate  ( Mesophyll cytosol)

27. Trehalose-6-phosphate phosphohydrolase
   H2O + Alpha,Alpha'-Trehalose 6-Phosphate -> Orthophosphate + Alpha,Alpha-Trehalose  ( Bundle sheath cytosol)
   Genes: LOC100170239 [GRMZM2G068943]

28. alpha,alpha-trehalose glucohydrolase
   H2O + Alpha,Alpha-Trehalose -> 2 Alpha-Glucose  ( Bundle sheath cytosol)
   Genes: LOC100280412 [GRMZM2G162690]

29. Trehalose-6-phosphate phosphohydrolase
   H2O + Alpha,Alpha'-Trehalose 6-Phosphate -> Orthophosphate + Alpha,Alpha-Trehalose  ( Mesophyll cytosol)
   Genes: LOC100170239 [GRMZM2G068943]

30. alpha,alpha-trehalose glucohydrolase
   H2O + Alpha,Alpha-Trehalose -> 2 Alpha-Glucose  ( Mesophyll cytosol)
   Genes: LOC100280412 [GRMZM2G162690]

31. D-Glucoside glucohydrolase
   H2O + D-Glucoside -> Alpha-D-Glucose + Roh  ( Bundle sheath plastid)
   Genes: LOC100279508 [GRMZM2G146192] or LOC100192939 [GRMZM2G015804] or LOC100279508 [GRMZM2G146192] or LOC103650331 [GRMZM2G426467] or LOC100279508 [GRMZM2G146192] or AC234160.1_FG003 or LOC100279508 [GRMZM2G146192] or LOC103630392 [GRMZM2G115065] or LOC100192939 [GRMZM2G015804] or LOC103650331 [GRMZM2G426467] or LOC100192939 [GRMZM2G015804] or AC234160.1_FG003 or LOC100192939 [GRMZM2G015804] or LOC103630392 [GRMZM2G115065] or LOC103650331 [GRMZM2G426467] or AC234160.1_FG003 or LOC103650331 [GRMZM2G426467] or LOC103630392 [GRMZM2G115065] or AC234160.1_FG003 or LOC103630392 [GRMZM2G115065]

32. D-Glucoside glucohydrolase
   H2O + D-Glucoside -> Alpha-D-Glucose + Roh  ( Mesophyll plastid)
   Genes: LOC100279508 [GRMZM2G146192] or LOC100192939 [GRMZM2G015804] or LOC100279508 [GRMZM2G146192] or LOC103650331 [GRMZM2G426467] or LOC100279508 [GRMZM2G146192] or AC234160.1_FG003 or LOC100279508 [GRMZM2G146192] or LOC103630392 [GRMZM2G115065] or LOC100192939 [GRMZM2G015804] or LOC103650331 [GRMZM2G426467] or LOC100192939 [GRMZM2G015804] or AC234160.1_FG003 or LOC100192939 [GRMZM2G015804] or LOC103630392 [GRMZM2G115065] or LOC103650331 [GRMZM2G426467] or AC234160.1_FG003 or LOC103650331 [GRMZM2G426467] or LOC103630392 [GRMZM2G115065] or AC234160.1_FG003 or LOC103630392 [GRMZM2G115065]

33. alpha,alpha-trehalose glucohydrolase
   H2O + Alpha,Alpha-Trehalose -> 2 Alpha-Glucose  ( Bundle sheath plastid)
   Genes: LOC100280412 [GRMZM2G162690]

34. 1,4-alpha-D-Glucan 1,4-alpha-D-glucan 4-alpha-D-glycosyltransferase
   15 Alpha-Glucose + 1-4-Alpha-D-Glucan -> 15 Maltose  ( Bundle sheath plastid)
   Genes: LOC100381522 [GRMZM2G013811]

35. cellobiose glucohydrolase
   H2O + Maltose -> 2 Beta-D-Glucose  ( Bundle sheath plastid)
   Genes: LOC100279508 [GRMZM2G146192] or LOC100192939 [GRMZM2G015804] or LOC100279508 [GRMZM2G146192] or LOC103650331 [GRMZM2G426467] or LOC100279508 [GRMZM2G146192] or AC234160.1_FG003 or LOC100279508 [GRMZM2G146192] or LOC103630392 [GRMZM2G115065] or LOC100192939 [GRMZM2G015804] or LOC103650331 [GRMZM2G426467] or LOC100192939 [GRMZM2G015804] or AC234160.1_FG003 or LOC100192939 [GRMZM2G015804] or LOC103630392 [GRMZM2G115065] or LOC103650331 [GRMZM2G426467] or AC234160.1_FG003 or LOC103650331 [GRMZM2G426467] or LOC103630392 [GRMZM2G115065] or AC234160.1_FG003 or LOC103630392 [GRMZM2G115065]

36. maltose glucohydrolase
   H2O + Maltose -> 2 Alpha-D-Glucose  ( Bundle sheath plastid)
   Genes: LOC100383593 [GRMZM2G163129]

37. cellobiose glucohydrolase
   H2O + Maltose -> 2 Alpha-Glucose  ( Bundle sheath plastid)

38. alpha,alpha-trehalose glucohydrolase
   H2O + Alpha,Alpha-Trehalose -> 2 Alpha-Glucose  ( Mesophyll plastid)
   Genes: LOC100280412 [GRMZM2G162690]

39. 1,4-alpha-D-Glucan 1,4-alpha-D-glucan 4-alpha-D-glycosyltransferase
   15 Alpha-Glucose + 1-4-Alpha-D-Glucan -> 15 Maltose  ( Mesophyll plastid)
   Genes: LOC100381522 [GRMZM2G013811]

40. cellobiose glucohydrolase
   H2O + Maltose -> 2 Beta-D-Glucose  ( Mesophyll plastid)
   Genes: LOC100279508 [GRMZM2G146192] or LOC100192939 [GRMZM2G015804] or LOC100279508 [GRMZM2G146192] or LOC103650331 [GRMZM2G426467] or LOC100279508 [GRMZM2G146192] or AC234160.1_FG003 or LOC100279508 [GRMZM2G146192] or LOC103630392 [GRMZM2G115065] or LOC100192939 [GRMZM2G015804] or LOC103650331 [GRMZM2G426467] or LOC100192939 [GRMZM2G015804] or AC234160.1_FG003 or LOC100192939 [GRMZM2G015804] or LOC103630392 [GRMZM2G115065] or LOC103650331 [GRMZM2G426467] or AC234160.1_FG003 or LOC103650331 [GRMZM2G426467] or LOC103630392 [GRMZM2G115065] or AC234160.1_FG003 or LOC103630392 [GRMZM2G115065]

41. maltose glucohydrolase
   H2O + Maltose -> 2 Alpha-D-Glucose  ( Mesophyll plastid)
   Genes: LOC100383593 [GRMZM2G163129]

42. cellobiose glucohydrolase
   H2O + Maltose -> 2 Alpha-Glucose  ( Mesophyll plastid)

43. ATP alpha-D-glucose-1-phosphate adenylyltransferase
   ATP + D-Glucose 1-Phosphate -> Diphosphate + ADP-D-Glucose  ( Bundle sheath cytosol)
   Genes: LOC100125657 [GRMZM2G144002] or LOC100101531 [GRMZM2G391936] or LOC100125657 [GRMZM2G144002] or GLG1 [GRMZM2G163437] or LOC100101531 [GRMZM2G391936] or GLG1 [GRMZM2G163437]

44. ATP alpha-D-glucose-1-phosphate adenylyltransferase
   ATP + D-Glucose 1-Phosphate -> Diphosphate + ADP-D-Glucose  ( Bundle sheath plastid)
   Genes: LOC100125657 [GRMZM2G144002] or LOC100101531 [GRMZM2G391936] or LOC100125657 [GRMZM2G144002] or GLG1 [GRMZM2G163437] or LOC100101531 [GRMZM2G391936] or GLG1 [GRMZM2G163437]

45. ADP-glucose 1,4-alpha-D-glucan 4-alpha-D-glucosyltransferase
   36 H+ + 15 ADP-D-Glucose -> 12 H2O + 15 ADP + 1-4-Alpha-D-Glucan  ( Bundle sheath plastid)
   Genes: LOC541669 [GRMZM2G129451] or LOC100136828 [GRMZM2G126988] or LOC542481 [GRMZM2G348551] or LOC100170236 [GRMZM2G044744] or du1 or LOC100101527 [GRMZM2G121612] or ss1 or wx1 or LOC100125638 [GRMZM2G008263] or su2 or GRMZM2G046117 or LOC100101526 [GRMZM2G105791] or LOC103628906 [GRMZM2G419257] or LOC100170250 [GRMZM2G130043] or LOC100101528 [GRMZM5G897776]

46. 1,4-alpha-D-Glucan 1,4-alpha-D-glucan 6-alpha-D-(1,4-alpha-D-glucano)-transferase
   12 H2O + 2 1-4-Alpha-D-Glucan -> 36 H+ + Glycogens  ( Bundle sheath plastid)
   Genes: GRMZM2G088753

47. 1,4-alpha-D-Glucan glucanohydrolase
   Glycogens -> Dextrin  ( Bundle sheath plastid)

48. 1,4-alpha-D-Glucan orthophosphate alpha-D-glucosyltransferase
   15 Orthophosphate + Glycogens -> 15 D-Glucose 1-Phosphate + 1-4-Alpha-D-Glucan  ( Bundle sheath plastid)
   Genes: pho1 [GRMZM2G074158] or GRMZM2G147770

49. 1,4-alpha-D-Glucan maltohydrolase
   Glycogens -> 15 Maltose  ( Bundle sheath plastid)
   Genes: LOC100502394 [GRMZM2G035749]

50. R09995
   15 H2O + Glycogens -> 15 Alpha,Alpha-Trehalose  ( Bundle sheath plastid)

51. ATP alpha-D-glucose-1-phosphate adenylyltransferase
   ATP + D-Glucose 1-Phosphate -> Diphosphate + ADP-D-Glucose  ( Mesophyll plastid)
   Genes: LOC100125657 [GRMZM2G144002] or LOC100101531 [GRMZM2G391936] or LOC100125657 [GRMZM2G144002] or GLG1 [GRMZM2G163437] or LOC100101531 [GRMZM2G391936] or GLG1 [GRMZM2G163437]

52. ADP-glucose 1,4-alpha-D-glucan 4-alpha-D-glucosyltransferase
   36 H+ + 15 ADP-D-Glucose -> 12 H2O + 15 ADP + 1-4-Alpha-D-Glucan  ( Mesophyll plastid)
   Genes: LOC541669 [GRMZM2G129451] or LOC100136828 [GRMZM2G126988] or LOC542481 [GRMZM2G348551] or LOC100170236 [GRMZM2G044744] or du1 or LOC100101527 [GRMZM2G121612] or ss1 or wx1 or LOC100125638 [GRMZM2G008263] or su2 or GRMZM2G046117 or LOC100101526 [GRMZM2G105791] or LOC103628906 [GRMZM2G419257] or LOC100170250 [GRMZM2G130043] or LOC100101528 [GRMZM5G897776]

53. 1,4-alpha-D-Glucan 1,4-alpha-D-glucan 6-alpha-D-(1,4-alpha-D-glucano)-transferase
   12 H2O + 2 1-4-Alpha-D-Glucan -> 36 H+ + Glycogens  ( Mesophyll plastid)
   Genes: GRMZM2G088753

54. 1,4-alpha-D-Glucan glucanohydrolase
   Glycogens -> Dextrin  ( Mesophyll plastid)

55. 1,4-alpha-D-Glucan orthophosphate alpha-D-glucosyltransferase
   15 Orthophosphate + Glycogens -> 15 D-Glucose 1-Phosphate + 1-4-Alpha-D-Glucan  ( Mesophyll plastid)
   Genes: pho1 [GRMZM2G074158] or GRMZM2G147770

56. 1,4-alpha-D-Glucan maltohydrolase
   Glycogens -> 15 Maltose  ( Mesophyll plastid)
   Genes: LOC100502394 [GRMZM2G035749]

57. R09995
   15 H2O + Glycogens -> 15 Alpha,Alpha-Trehalose  ( Mesophyll plastid)

58. GTP alpha-D-glucose-1-phosphate guanylyltransferase
   GTP + D-Glucose 1-Phosphate -> Diphosphate + GDP-D-Glucose  ( Bundle sheath cytosol)

59. GDPglucose 1,4-beta-D-glucan 4-beta-D-glucosyltransferase
   30 GDP-D-Glucose -> 30 GDP + 1-4-Beta-D-Glucan  ( Bundle sheath cytosol)
   Genes: (cesa12 and LOC542139 [cesa11] and LOC542139 [cesa11]) or cesa1 or cesa4 or LOC541806 [cesa8] or LOC541805 [cesa7] or LOC542564 [cesa2] or LOC542489 [cesa3] or cesa9 or LOC541803 [cesa5] or LOC541804 [cesa6]